A KEGG organism pathway
Organism: Yersinia enterocolitica (type O:5) YE53/03 (Prokaryotes > Bacteria > Enterobacteria > Yersinia)
Derived from the reference map by orthology, which does not show that the pathway is active here.

Reaction sequence 1
1. Pyruvate => (S)-2-Acetolactate. (S)-2-Acetolactate + CO2 <=> 2 Pyruvate (R00226, EC 2.2.1.6). Catalysed by acetolactate synthase I/II/III large subunit: ilvB (YE5303_19071), ilvI (YE5303_26811), budB (YE5303_38481), ilvG (YE5303_40891); acetolactate synthase I/III small subunit: ilvN (YE5303_19081), ilvH (YE5303_26801); acetolactate synthase II small subunit: ilvM (YE5303_40901).
2. (S)-2-Acetolactate <=> 3-Hydroxy-3-methyl-2-oxobutanoic acid (R05071, EC 1.1.1.86). Catalysed by ketol-acid reductoisomerase: ilvC (YE5303_40961).
3. 3-Hydroxy-3-methyl-2-oxobutanoic acid => (R)-2,3-Dihydroxy-3-methylbutanoate. (R)-2,3-Dihydroxy-3-methylbutanoate + NADP+ <=> 3-Hydroxy-3-methyl-2-oxobutanoic acid + NADPH + H+ (R04440, EC 1.1.1.86). Catalysed by ketol-acid reductoisomerase: ilvC.
  Alternative to steps 2-3: (S)-2-Acetolactate => (R)-2,3-Dihydroxy-3-methylbutanoate. (R)-2,3-Dihydroxy-3-methylbutanoate + NADP+ <=> (S)-2-Acetolactate + NADPH + H+ (R04439, EC 1.1.1.86). Catalysed by ketol-acid reductoisomerase: ilvC.
4. (R)-2,3-Dihydroxy-3-methylbutanoate => 3-Methyl-2-oxobutanoic acid. (R)-2,3-Dihydroxy-3-methylbutanoate <=> 3-Methyl-2-oxobutanoic acid + H2O (R04441, EC 4.2.1.9). Catalysed by dihydroxy-acid dehydratase: ilvD (YE5303_40921).
5. 3-Methyl-2-oxobutanoic acid <=> L-Valine. L-Valine + 2-Oxoglutarate <=> 3-Methyl-2-oxobutanoic acid + L-Glutamate (R01214, EC 2.6.1.42). Catalysed by branched-chain amino acid aminotransferase: ilvE (YE5303_40911).
6. New starting compound: 2-Oxobutanoate => (S)-2-Aceto-2-hydroxybutanoate. Pyruvate + 2-Oxobutanoate <=> (S)-2-Aceto-2-hydroxybutanoate + CO2 (R08648, EC 2.2.1.6). Catalysed by acetolactate synthase I/II/III large subunit: ilvB, ilvI, budB, ilvG; acetolactate synthase I/III small subunit: ilvN, ilvH; acetolactate synthase II small subunit: ilvM.
7. (S)-2-Aceto-2-hydroxybutanoate <=> (R)-3-Hydroxy-3-methyl-2-oxopentanoate (R05069, EC 1.1.1.86). Catalysed by ketol-acid reductoisomerase: ilvC.
8. (R)-3-Hydroxy-3-methyl-2-oxopentanoate => (R)-2,3-Dihydroxy-3-methylpentanoate. (R)-2,3-Dihydroxy-3-methylpentanoate + NADP+ <=> (R)-3-Hydroxy-3-methyl-2-oxopentanoate + NADPH + H+ (R05068, EC 1.1.1.86). Catalysed by ketol-acid reductoisomerase: ilvC.
9. (R)-2,3-Dihydroxy-3-methylpentanoate => (S)-3-Methyl-2-oxopentanoic acid. (R)-2,3-Dihydroxy-3-methylpentanoate <=> (S)-3-Methyl-2-oxopentanoic acid + H2O (R05070, EC 4.2.1.9). Catalysed by dihydroxy-acid dehydratase: ilvD.
10. (S)-3-Methyl-2-oxopentanoic acid <=> L-Isoleucine. L-Isoleucine + 2-Oxoglutarate <=> (S)-3-Methyl-2-oxopentanoic acid + L-Glutamate (R02199, EC 2.6.1.42). Catalysed by branched-chain amino acid aminotransferase: ilvE.

Reaction sequence 2
1. L-Aspartate => 4-Phospho-L-aspartate. ATP + L-Aspartate <=> ADP + 4-Phospho-L-aspartate (R00480, EC 2.7.2.4). Catalysed by aspartate kinase: apk (YE5303_00091); bifunctional aspartokinase / homoserine dehydrogenase 1: thrA1 (YE5303_27361); bifunctional aspartokinase / homoserine dehydrogenase 2: metL (YE5303_42351).
2. 4-Phospho-L-aspartate => L-Aspartate 4-semialdehyde. L-Aspartate 4-semialdehyde + Orthophosphate + NADP+ <=> 4-Phospho-L-aspartate + NADPH + H+ (R02291, EC 1.2.1.11). Catalysed by aspartate-semialdehyde dehydrogenase: asd (YE5303_38491).
3. L-Aspartate 4-semialdehyde => (2S,4S)-4-Hydroxy-2,3,4,5-tetrahydrodipicolinate. L-Aspartate 4-semialdehyde + Pyruvate <=> (2S,4S)-4-Hydroxy-2,3,4,5-tetrahydrodipicolinate + H2O (R10147, EC 4.3.3.7). Catalysed by 4-hydroxy-tetrahydrodipicolinate synthase: dapA (YE5303_08851).
4. (2S,4S)-4-Hydroxy-2,3,4,5-tetrahydrodipicolinate => 2,3,4,5-Tetrahydrodipicolinate. 2,3,4,5-Tetrahydrodipicolinate + NAD+ + H2O <=> (2S,4S)-4-Hydroxy-2,3,4,5-tetrahydrodipicolinate + NADH + H+ (R04198, EC 1.17.1.8). Catalysed by 4-hydroxy-tetrahydrodipicolinate reductase: b0031 (YE5303_27171). Alternatively: 2,3,4,5-Tetrahydrodipicolinate + NADP+ + H2O <=> (2S,4S)-4-Hydroxy-2,3,4,5-tetrahydrodipicolinate + NADPH + H+ (R04199, EC 1.17.1.8). Catalysed by 4-hydroxy-tetrahydrodipicolinate reductase: b0031.
5. 2,3,4,5-Tetrahydrodipicolinate => N-Succinyl-2-L-amino-6-oxoheptanedioate. Succinyl-CoA + 2,3,4,5-Tetrahydrodipicolinate + H2O <=> CoA + N-Succinyl-2-L-amino-6-oxoheptanedioate (R04365, EC 2.3.1.117). Catalysed by 2,3,4,5-tetrahydropyridine-2,6-dicarboxylate N-succinyltransferase: dapD (YE5303_06061).
6. N-Succinyl-2-L-amino-6-oxoheptanedioate => N-Succinyl-LL-2,6-diaminoheptanedioate. N-Succinyl-LL-2,6-diaminoheptanedioate + 2-Oxoglutarate <=> N-Succinyl-2-L-amino-6-oxoheptanedioate + L-Glutamate (R04475, EC 2.6.1.17). Catalysed by acetylornithine/N-succinyldiaminopimelate aminotransferase: argD (YE5303_37901).
7. N-Succinyl-LL-2,6-diaminoheptanedioate => LL-2,6-Diaminoheptanedioate. N-Succinyl-LL-2,6-diaminoheptanedioate + H2O <=> Succinate + LL-2,6-Diaminoheptanedioate (R02734, EC 3.5.1.18). Catalysed by succinyl-diaminopimelate desuccinylase: dapE (YE5303_08941).
8. LL-2,6-Diaminoheptanedioate <=> meso-2,6-Diaminoheptanedioate (R02735, EC 5.1.1.7). Catalysed by diaminopimelate epimerase: dapF (YE5303_41331).
9. meso-2,6-Diaminoheptanedioate => L-Lysine. meso-2,6-Diaminoheptanedioate <=> L-Lysine + CO2 (R00451, EC 4.1.1.20). Catalysed by diaminopimelate decarboxylase: lysA (YE5303_05681).

Reaction sequence 3 (genes listed for only part of it)
1. L-Aspartate => 4-Phospho-L-aspartate. Reaction R00480 (apk, thrA1, metL), as in step 1 of reaction sequence 2.
2. 4-Phospho-L-aspartate => L-Aspartate 4-semialdehyde. Reaction R02291 (asd), as in step 2 of reaction sequence 2.
3. L-Aspartate 4-semialdehyde => L-Homoserine. L-Homoserine + NAD+ <=> L-Aspartate 4-semialdehyde + NADH + H+ (R01773, EC 1.1.1.3). Catalysed by bifunctional aspartokinase / homoserine dehydrogenase 1: thrA1; bifunctional aspartokinase / homoserine dehydrogenase 2: metL. Alternatively: L-Homoserine + NADP+ <=> L-Aspartate 4-semialdehyde + NADPH + H+ (R01775, EC 1.1.1.3). Catalysed by bifunctional aspartokinase / homoserine dehydrogenase 1: thrA1; bifunctional aspartokinase / homoserine dehydrogenase 2: metL.
4. L-Homoserine => O-Succinyl-L-homoserine. Succinyl-CoA + L-Homoserine <=> CoA + O-Succinyl-L-homoserine (R01777, EC 2.3.1.46). Catalysed by homoserine O-succinyltransferase/O-acetyltransferase: metA (YE5303_00001).
5. O-Succinyl-L-homoserine => L-Cystathionine. O-Succinyl-L-homoserine + L-Cysteine <=> L-Cystathionine + Succinate (R03260, EC 2.5.1.48). Catalysed by cystathionine gamma-synthase: metB (YE5303_42361).
6. From the product of step 3: L-Homoserine => O-Phospho-L-homoserine. ATP + L-Homoserine <=> ADP + O-Phospho-L-homoserine (R01771, EC 2.7.1.39). Catalysed by homoserine kinase: thrB (YE5303_27351).
7. O-Phospho-L-homoserine => L-Cystathionine. Reaction R13363. No gene is listed for this step.
8. L-Cystathionine => L-Homocysteine. L-Cystathionine + H2O <=> L-Homocysteine + Ammonia + Pyruvate (R01286, EC 4.4.1.13). Catalysed by cysteine-S-conjugate beta-lyase: metC (YE5303_03131); cysteine-S-conjugate beta-lyase: YE5303_18591.
9. L-Homocysteine => L-Methionine. 5-Methyltetrahydrofolate + L-Homocysteine <=> Tetrahydrofolate + L-Methionine (R00946, EC 2.1.1.13). Catalysed by 5-methyltetrahydrofolate--homocysteine methyltransferase: metH (YE5303_00051). Alternatively: 5-Methyltetrahydropteroyltri-L-glutamate + L-Homocysteine <=> Tetrahydropteroyltri-L-glutamate + L-Methionine (R04405, EC 2.1.1.14). Catalysed by 5-methyltetrahydropteroyltriglutamate--homocysteine methyltransferase: metE (YE5303_41881).

Reaction sequence 4
1. 5-Phospho-alpha-D-ribose 1-diphosphate => 1-(5-Phospho-D-ribosyl)-ATP. 1-(5-Phospho-D-ribosyl)-ATP + Diphosphate <=> ATP + 5-Phospho-alpha-D-ribose 1-diphosphate (R01071, EC 2.4.2.17). Catalysed by ATP phosphoribosyltransferase: hisG (YE5303_31971).
2. 1-(5-Phospho-D-ribosyl)-ATP => Phosphoribosyl-AMP. 1-(5-Phospho-D-ribosyl)-ATP + H2O <=> Phosphoribosyl-AMP + Diphosphate (R04035, EC 3.6.1.31). Catalysed by phosphoribosyl-AMP cyclohydrolase / phosphoribosyl-ATP pyrophosphohydrolase: hisI (YE5303_32041).
3. Phosphoribosyl-AMP => 5-(5-Phospho-D-ribosylaminoformimino)-1-(5-phosphoribosyl)-imidazole-4-carboxamide. Phosphoribosyl-AMP + H2O <=> 5-(5-Phospho-D-ribosylaminoformimino)-1-(5-phosphoribosyl)-imidazole-4-carboxamide (R04037, EC 3.5.4.19). Catalysed by phosphoribosyl-AMP cyclohydrolase / phosphoribosyl-ATP pyrophosphohydrolase: hisI.
4. 5-(5-Phospho-D-ribosylaminoformimino)-1-(5-phosphoribosyl)-imidazole-4-carboxamide <=> N-(5'-Phospho-D-1'-ribulosylformimino)-5-amino-1-(5''-phospho-D-ribosyl)-4-imidazolecarboxamide (R04640, EC 5.3.1.16). Catalysed by phosphoribosylformimino-5-aminoimidazole carboxamide ribotide isomerase: hisA (YE5303_32021).
5. N-(5'-Phospho-D-1'-ribulosylformimino)-5-amino-1-(5''-phospho-D-ribosyl)-4-imidazolecarboxamide => D-erythro-1-(Imidazol-4-yl)glycerol 3-phosphate. N-(5'-Phospho-D-1'-ribulosylformimino)-5-amino-1-(5''-phospho-D-ribosyl)-4-imidazolecarboxamide + L-Glutamine <=> D-erythro-1-(Imidazol-4-yl)glycerol 3-phosphate + 1-(5'-Phosphoribosyl)-5-amino-4-imidazolecarboxamide + L-Glutamate (R04558, EC 4.3.2.10). Catalysed by imidazole glycerol-phosphate synthase subunit HisF: hisF (YE5303_32031); imidazole glycerol-phosphate synthase subunit HisH: hisH (YE5303_32011).
6. D-erythro-1-(Imidazol-4-yl)glycerol 3-phosphate => 3-(Imidazol-4-yl)-2-oxopropyl phosphate. D-erythro-1-(Imidazol-4-yl)glycerol 3-phosphate <=> 3-(Imidazol-4-yl)-2-oxopropyl phosphate + H2O (R03457, EC 4.2.1.19). Catalysed by imidazoleglycerol-phosphate dehydratase / histidinol-phosphatase: hisB (YE5303_32001).
7. 3-(Imidazol-4-yl)-2-oxopropyl phosphate => L-Histidinol phosphate. L-Histidinol phosphate + 2-Oxoglutarate <=> 3-(Imidazol-4-yl)-2-oxopropyl phosphate + L-Glutamate (R03243, EC 2.6.1.9). Catalysed by histidinol-phosphate aminotransferase: hisC (YE5303_31991).
8. L-Histidinol phosphate => L-Histidinol. L-Histidinol phosphate + H2O <=> L-Histidinol + Orthophosphate (R03013, EC 3.1.3.15). Catalysed by imidazoleglycerol-phosphate dehydratase / histidinol-phosphatase: hisB; histidinol-phosphatase: YE5303_13121.
9. L-Histidinol => L-Histidinal. L-Histidinol + NAD+ <=> L-Histidinal + NADH + H+ (R03012, EC 1.1.1.23). Catalysed by histidinol dehydrogenase: hisD (YE5303_31981).
10. L-Histidinal => L-Histidine. L-Histidinal + H2O + NAD+ <=> L-Histidine + NADH + H+ (R01163, EC 1.1.1.23). Catalysed by histidinol dehydrogenase: hisD.

Reaction sequence 5
1. Phosphoenolpyruvate + D-Erythrose 4-phosphate => 2-Dehydro-3-deoxy-D-arabino-heptonate 7-phosphate. Phosphoenolpyruvate + D-Erythrose 4-phosphate + H2O <=> 2-Dehydro-3-deoxy-D-arabino-heptonate 7-phosphate + Orthophosphate (R01826, EC 2.5.1.54). Catalysed by 3-deoxy-7-phosphoheptulonate synthase: aroH (YE5303_20211), aroF (YE5303_24601), aroG (YE5303_33521).
2. 2-Dehydro-3-deoxy-D-arabino-heptonate 7-phosphate => 3-Dehydroquinate. 2-Dehydro-3-deoxy-D-arabino-heptonate 7-phosphate <=> 3-Dehydroquinate + Orthophosphate (R03083, EC 4.2.3.4). Catalysed by 3-dehydroquinate synthase: aroB (YE5303_38071).
3. 3-Dehydroquinate => 3-Dehydroshikimate. 3-Dehydroquinate <=> 3-Dehydroshikimate + H2O (R03084, EC 4.2.1.10). Catalysed by 3-dehydroquinate dehydratase II: aroQ (YE5303_01181).
4. 3-Dehydroshikimate => Shikimate. Shikimate + NADP+ <=> 3-Dehydroshikimate + NADPH + H+ (R02413, EC 1.1.1.25). Catalysed by shikimate dehydrogenase: YE5303_14841, aroE (YE5303_37181).
5. Shikimate => Shikimate 3-phosphate. ATP + Shikimate <=> ADP + Shikimate 3-phosphate (R02412, EC 2.7.1.71). Catalysed by shikimate kinase: aroL (YE5303_36461), aroK (YE5303_38081).
6. Shikimate 3-phosphate => 5-O-(1-Carboxyvinyl)-3-phosphoshikimate. Phosphoenolpyruvate + Shikimate 3-phosphate <=> Orthophosphate + 5-O-(1-Carboxyvinyl)-3-phosphoshikimate (R03460, EC 2.5.1.19). Catalysed by 3-phosphoshikimate 1-carboxyvinyltransferase: aroA (YE5303_13771).
7. 5-O-(1-Carboxyvinyl)-3-phosphoshikimate => Chorismate. 5-O-(1-Carboxyvinyl)-3-phosphoshikimate <=> Chorismate + Orthophosphate (R01714, EC 4.2.3.5). Catalysed by chorismate synthase: aroC (YE5303_10751).

Reaction sequence 6
1. Chorismate => Anthranilate. Chorismate + Ammonia <=> Anthranilate + Pyruvate + H2O (R00985, EC 4.1.3.27). Catalysed by anthranilate synthase component I: trpE (YE5303_18031); anthranilate synthase component II: trpG (YE5303_18021). Alternatively: Chorismate + L-Glutamine <=> Anthranilate + Pyruvate + L-Glutamate (R00986, EC 4.1.3.27). Catalysed by anthranilate synthase component I: trpE; anthranilate synthase component II: trpG.
2. Anthranilate => N-(5-Phospho-D-ribosyl)anthranilate. N-(5-Phospho-D-ribosyl)anthranilate + Diphosphate <=> Anthranilate + 5-Phospho-alpha-D-ribose 1-diphosphate (R01073, EC 2.4.2.18). Catalysed by anthranilate phosphoribosyltransferase: trpD (YE5303_18011).
3. N-(5-Phospho-D-ribosyl)anthranilate <=> 1-(2-Carboxyphenylamino)-1-deoxy-D-ribulose 5-phosphate (R03509, EC 5.3.1.24). Catalysed by indole-3-glycerol phosphate synthase / phosphoribosylanthranilate isomerase: trpC (YE5303_18001).
4. 1-(2-Carboxyphenylamino)-1-deoxy-D-ribulose 5-phosphate => Indoleglycerol phosphate. 1-(2-Carboxyphenylamino)-1-deoxy-D-ribulose 5-phosphate <=> Indoleglycerol phosphate + CO2 + H2O (R03508, EC 4.1.1.48). Catalysed by indole-3-glycerol phosphate synthase / phosphoribosylanthranilate isomerase: trpC.
5. Indoleglycerol phosphate => L-Tryptophan. L-Serine + Indoleglycerol phosphate <=> L-Tryptophan + D-Glyceraldehyde 3-phosphate + H2O (R02722, EC 4.2.1.20). Catalysed by tryptophan synthase alpha chain: trpA (YE5303_17981); tryptophan synthase beta chain: trpB (YE5303_17991).

Reaction sequence 7
1. Glycerone phosphate <=> D-Glyceraldehyde 3-phosphate. D-Glyceraldehyde 3-phosphate <=> Glycerone phosphate (R01015, EC 5.3.1.1). Catalysed by triosephosphate isomerase (TIM): tpi (YE5303_42551).
2. D-Glyceraldehyde 3-phosphate <=> 3-Phospho-D-glyceroyl phosphate. D-Glyceraldehyde 3-phosphate + Orthophosphate + NAD+ <=> 3-Phospho-D-glyceroyl phosphate + NADH + H+ (R01061, EC 1.2.1.12). Catalysed by glyceraldehyde 3-phosphate dehydrogenase (phosphorylating): YE5303_10481, gapA (YE5303_17461).
3. 3-Phospho-D-glyceroyl phosphate <=> 3-Phospho-D-glycerate. ATP + 3-Phospho-D-glycerate <=> ADP + 3-Phospho-D-glyceroyl phosphate (R01512, EC 2.7.2.3). Catalysed by phosphoglycerate kinase: pgk (YE5303_04551).
4. 3-Phospho-D-glycerate <=> 2-Phospho-D-glycerate. 2-Phospho-D-glycerate <=> 3-Phospho-D-glycerate (R01518, EC 5.4.2.11, 5.4.2.12). Catalysed by 2,3-bisphosphoglycerate-dependent phosphoglycerate mutase: gpmA (YE5303_33511); 2,3-bisphosphoglycerate-independent phosphoglycerate mutase: YE5303_42701; 2,3-bisphosphoglycerate-dependent phosphoglycerate mutase: gpmB (YE5303_27411).
5. 2-Phospho-D-glycerate <=> Phosphoenolpyruvate. 2-Phospho-D-glycerate <=> Phosphoenolpyruvate + H2O (R00658, EC 4.2.1.11). Catalysed by enolase 1/2/3: eno (YE5303_25931).
6. Phosphoenolpyruvate => Pyruvate. ATP + Pyruvate <=> ADP + Phosphoenolpyruvate (R00200, EC 2.7.1.40). Catalysed by pyruvate kinase: pykA (YE5303_16681), pykF (YE5303_20071).

Reaction sequence 8
1. L-Glutamate => N-Acetyl-L-glutamate. Acetyl-CoA + L-Glutamate <=> CoA + N-Acetyl-L-glutamate (R00259, EC 2.3.1.1). Catalysed by amino-acid N-acetyltransferase: argA (YE5303_05881).
2. N-Acetyl-L-glutamate => N-Acetyl-L-glutamate 5-phosphate. ATP + N-Acetyl-L-glutamate <=> ADP + N-Acetyl-L-glutamate 5-phosphate (R02649, EC 2.7.2.8). Catalysed by acetylglutamate kinase: argB (YE5303_42301).
3. N-Acetyl-L-glutamate 5-phosphate => N-Acetyl-L-glutamate 5-semialdehyde. N-Acetyl-L-glutamate 5-semialdehyde + Orthophosphate + NADP+ <=> N-Acetyl-L-glutamate 5-phosphate + NADPH + H+ (R03443, EC 1.2.1.38). Catalysed by N-acetyl-gamma-glutamyl-phosphate reductase: argC (YE5303_42311).
4. N-Acetyl-L-glutamate 5-semialdehyde => N-Acetylornithine. N-Acetylornithine + 2-Oxoglutarate <=> N-Acetyl-L-glutamate 5-semialdehyde + L-Glutamate (R02283, EC 2.6.1.11). Catalysed by acetylornithine/N-succinyldiaminopimelate aminotransferase: argD.
5. N-Acetylornithine => L-Ornithine. N-Acetylornithine + H2O <=> Acetate + L-Ornithine (R00669, EC 3.5.1.16). Catalysed by acetylornithine deacetylase: argE (YE5303_42321).

Reaction sequence 9
1. D-Fructose 6-phosphate + D-Glyceraldehyde 3-phosphate <=> D-Erythrose 4-phosphate + D-Xylulose 5-phosphate (R01067, EC 2.2.1.1). Catalysed by transketolase: tktA (YE5303_04531), YE5303_24841, YE5303_24851.
2. D-Erythrose 4-phosphate + D-Fructose 6-phosphate <=> Sedoheptulose 7-phosphate + D-Glyceraldehyde 3-phosphate. Sedoheptulose 7-phosphate + D-Glyceraldehyde 3-phosphate <=> D-Erythrose 4-phosphate + D-Fructose 6-phosphate (R08575, EC 2.2.1.2). Catalysed by transaldolase: talB (YE5303_27321).
3. Sedoheptulose 7-phosphate + D-Glyceraldehyde 3-phosphate <=> D-Ribose 5-phosphate + D-Xylulose 5-phosphate (R01641, EC 2.2.1.1). Catalysed by transketolase: tktA, YE5303_24841, YE5303_24851.
4. D-Xylulose 5-phosphate <=> D-Ribulose 5-phosphate. D-Ribulose 5-phosphate <=> D-Xylulose 5-phosphate (R01529, EC 5.1.3.1). Catalysed by ribulose-phosphate 3-epimerase: rpe (YE5303_38041).
5. D-Ribulose 5-phosphate <=> D-Ribose 5-phosphate. D-Ribose 5-phosphate <=> D-Ribulose 5-phosphate (R01056, EC 5.3.1.6). Catalysed by ribose 5-phosphate isomerase A: rpiA (YE5303_04621).

Reaction sequence 10
1. 3-Phospho-D-glycerate <=> 3-Phosphonooxypyruvate. 3-Phospho-D-glycerate + NAD+ <=> 3-Phosphonooxypyruvate + NADH + H+ (R01513, EC 1.1.1.95). Catalysed by D-3-phosphoglycerate dehydrogenase / 2-oxoglutarate reductase: serA (YE5303_04631), YE5303_23901.
2. 3-Phosphonooxypyruvate <=> O-Phospho-L-serine. O-Phospho-L-serine + 2-Oxoglutarate <=> 3-Phosphonooxypyruvate + L-Glutamate (R04173, EC 2.6.1.52). Catalysed by phosphoserine aminotransferase: serC (YE5303_13761).
3. O-Phospho-L-serine => L-Serine. O-Phospho-L-serine + H2O <=> L-Serine + Orthophosphate (R00582, EC 3.1.3.3). Catalysed by phosphoserine phosphatase: b4388 (YE5303_27541).

Reaction sequence 11
1. Chorismate <=> Prephenate (R01715, EC 5.4.99.5). Catalysed by chorismate mutase / prephenate dehydratase: pheA (YE5303_24581); chorismate mutase / prephenate dehydrogenase: tyrA (YE5303_24591).
2. Prephenate => Phenylpyruvate. Prephenate <=> Phenylpyruvate + H2O + CO2 (R01373, EC 4.2.1.51). Catalysed by chorismate mutase / prephenate dehydratase: pheA.
3. Phenylpyruvate => L-Phenylalanine. L-Phenylalanine + 2-Oxoglutarate <=> Phenylpyruvate + L-Glutamate (R00694, EC 2.6.1.1, 2.6.1.57, 2.6.1.9). Catalysed by aspartate aminotransferase: aspC (YE5303_13991); histidinol-phosphate aminotransferase: hisC; aromatic-amino-acid transaminase: tyrB (YE5303_00891).

Reaction sequence 12
1. Chorismate => Prephenate. Reaction R01715 (pheA, tyrA), as in step 1 of reaction sequence 11.
2. Prephenate => 3-(4-Hydroxyphenyl)pyruvate. Prephenate + NAD+ <=> 3-(4-Hydroxyphenyl)pyruvate + CO2 + NADH + H+ (R01728, EC 1.3.1.12). Catalysed by chorismate mutase / prephenate dehydrogenase: tyrA.
3. 3-(4-Hydroxyphenyl)pyruvate => L-Tyrosine. L-Tyrosine + 2-Oxoglutarate <=> 3-(4-Hydroxyphenyl)pyruvate + L-Glutamate (R00734, EC 2.6.1.1, 2.6.1.57, 2.6.1.9). Catalysed by aspartate aminotransferase: aspC; histidinol-phosphate aminotransferase: hisC; aromatic-amino-acid transaminase: tyrB.

Reaction sequence 13
1. Oxaloacetate + Acetyl-CoA => Citrate. Citrate + CoA <=> Acetyl-CoA + H2O + Oxaloacetate (R00351, EC 2.3.3.1). Catalysed by citrate synthase: gltA (YE5303_33751).
2. Citrate => Isocitrate. Citrate <=> cis-Aconitate + H2O (R01325, EC 4.2.1.3). Catalysed by aconitate hydratase: acnA (YE5303_18151); aconitate hydratase 2 / 2-methylisocitrate dehydratase: acnB (YE5303_26401). Then: Isocitrate <=> cis-Aconitate + H2O (R01900, EC 4.2.1.3). Catalysed by aconitate hydratase: acnA; aconitate hydratase 2 / 2-methylisocitrate dehydratase: acnB. Alternatively: Citrate <=> Isocitrate (R01324, EC 4.2.1.3). Catalysed by aconitate hydratase: acnA; aconitate hydratase 2 / 2-methylisocitrate dehydratase: acnB.
3. Isocitrate => 2-Oxoglutarate. Isocitrate + NADP+ <=> Oxalosuccinate + NADPH + H+ (R01899, EC 1.1.1.42). Catalysed by isocitrate dehydrogenase: icdA (YE5303_15091). Then: Oxalosuccinate <=> 2-Oxoglutarate + CO2 (R00268, EC 1.1.1.42). Catalysed by isocitrate dehydrogenase: icdA. Alternatively: Isocitrate + NADP+ <=> 2-Oxoglutarate + CO2 + NADPH + H+ (R00267, EC 1.1.1.42). Catalysed by isocitrate dehydrogenase: icdA.

Reaction sequence 14
1. L-Glutamate => L-Glutamyl 5-phosphate. ATP + L-Glutamate <=> ADP + L-Glutamyl 5-phosphate (R00239, EC 2.7.2.11). Catalysed by glutamate 5-kinase: proB (YE5303_36601).
2. L-Glutamyl 5-phosphate => L-Glutamate 5-semialdehyde. L-Glutamate 5-semialdehyde + Orthophosphate + NADP+ <=> L-Glutamyl 5-phosphate + NADPH + H+ (R03313, EC 1.2.1.41). Catalysed by glutamate-5-semialdehyde dehydrogenase: proA (YE5303_36591).
3. L-Glutamate 5-semialdehyde => (S)-1-Pyrroline-5-carboxylate. L-Glutamate 5-semialdehyde <=> (S)-1-Pyrroline-5-carboxylate + H2O (R03314). Non-enzymatic.
4. (S)-1-Pyrroline-5-carboxylate => L-Proline. L-Proline + NADP+ <=> (S)-1-Pyrroline-5-carboxylate + NADPH + H+ (R01251, EC 1.5.1.2). Catalysed by pyrroline-5-carboxylate reductase: proC (YE5303_04351).

Reaction sequence 15
1. Carbamoyl phosphate + L-Ornithine => L-Citrulline. Carbamoyl phosphate + L-Ornithine <=> Orthophosphate + L-Citrulline (R01398, EC 2.1.3.3). Catalysed by ornithine carbamoyltransferase: argI (YE5303_28471).
2. L-Citrulline + L-Aspartate => N-(L-Arginino)succinate. ATP + L-Citrulline + L-Aspartate <=> AMP + Diphosphate + N-(L-Arginino)succinate (R01954, EC 6.3.4.5). Catalysed by argininosuccinate synthase: argG (YE5303_24471).
3. N-(L-Arginino)succinate => L-Arginine + Fumarate. N-(L-Arginino)succinate <=> Fumarate + L-Arginine (R01086, EC 4.3.2.1). Catalysed by argininosuccinate lyase: argH (YE5303_42291).

Reaction sequence 16
1. L-Serine => O-Acetyl-L-serine. L-Serine + Acetyl-CoA <=> O-Acetyl-L-serine + CoA (R00586, EC 2.3.1.30). Catalysed by serine O-acetyltransferase: cysE (YE5303_42651).
2. O-Acetyl-L-serine + Hydrogen sulfide => L-Cysteine. O-Acetyl-L-serine + Hydrogen sulfide <=> L-Cysteine + Acetate (R00897, EC 2.5.1.47). Catalysed by cysteine synthase: cysK (YE5303_09651).

Reaction sequence 17
1. L-Serine + L-Homocysteine => L-Cystathionine. L-Serine + L-Homocysteine <=> L-Cystathionine + H2O (R01290, EC 4.2.1.22). Catalysed by cystathionine beta-synthase: uptG (YE5303_13201).
2. L-Cystathionine => L-Cysteine. L-Cystathionine + H2O <=> L-Cysteine + Ammonia + 2-Oxobutanoate (R01001, EC 4.4.1.1). Catalysed by cystathionine gamma-lyase: metB (YE5303_13191).

Reaction sequence 18 (genes listed for only part of it)
1. L-Methionine => S-Adenosyl-L-methionine. Orthophosphate + Diphosphate + S-Adenosyl-L-methionine <=> ATP + L-Methionine + H2O (R00177, EC 2.5.1.6). Catalysed by S-adenosylmethionine synthetase: metK (YE5303_04491).
2. S-Adenosyl-L-methionine => S-Adenosyl-L-homocysteine. Reaction R10404. No gene is listed for this step.
3. S-Adenosyl-L-homocysteine => S-Ribosyl-L-homocysteine. S-Adenosyl-L-homocysteine + H2O <=> S-Ribosyl-L-homocysteine + Adenine (R00194, EC 3.2.2.9). Catalysed by adenosylhomocysteine nucleosidase: mtnN (YE5303_26011).
4. S-Ribosyl-L-homocysteine => L-Homocysteine. S-Ribosyl-L-homocysteine <=> (S)-4,5-Dihydroxypentane-2,3-dione + L-Homocysteine (R01291, EC 4.4.1.21). Catalysed by S-ribosylhomocysteine lyase: luxS (YE5303_24711).
5. L-Homocysteine => L-Cystathionine. Reaction R10305. No gene is listed for this step.
6. L-Cystathionine => L-Cysteine. Reaction R01001 (metB), as in step 2 of reaction sequence 17.

Reaction sequence 19 (genes listed for only part of it)
1. Pyruvate => (R)-2-Methylmalate. Reaction R07399. No gene is listed for this step.
2. (R)-2-Methylmalate => 2-Methylmaleate. (R)-2-Methylmalate <=> 2-Methylmaleate + H2O (R03896, EC 4.2.1.35). Catalysed by 3-isopropylmalate/(R)-2-methylmalate dehydratase large subunit: leuC (YE5303_26861); 3-isopropylmalate/(R)-2-methylmalate dehydratase small subunit: leuD (YE5303_26871).
3. 2-Methylmaleate => D-erythro-3-Methylmalate. 2-Methylmaleate + H2O <=> D-erythro-3-Methylmalate (R03898, EC 4.2.1.35). Catalysed by 3-isopropylmalate/(R)-2-methylmalate dehydratase large subunit: leuC; 3-isopropylmalate/(R)-2-methylmalate dehydratase small subunit: leuD.
4. D-erythro-3-Methylmalate => 2-Oxobutanoate. 2-Oxobutanoate + CO2 + NADH + H+ <=> D-erythro-3-Methylmalate + NAD+ (R00994, EC 1.1.1.85). Catalysed by 3-isopropylmalate dehydrogenase: leuB (YE5303_26851).

Reaction sequence 20 (genes listed for only part of it)
1. D-Ribulose 5-phosphate + Formaldehyde <=> D-arabino-Hex-3-ulose 6-phosphate. Reaction R05338. No gene is listed for this step.
2. D-arabino-Hex-3-ulose 6-phosphate <=> D-Fructose 6-phosphate. Reaction R05339. No gene is listed for this step.
3. D-Fructose 6-phosphate <=> D-Fructose 1,6-bisphosphate. ATP + D-Fructose 6-phosphate <=> ADP + D-Fructose 1,6-bisphosphate (R00756, EC 2.7.1.11). Catalysed by 6-phosphofructokinase 1: pfkA (YE5303_42581).
4. D-Fructose 1,6-bisphosphate <=> D-Glyceraldehyde 3-phosphate. D-Fructose 1,6-bisphosphate <=> Glycerone phosphate + D-Glyceraldehyde 3-phosphate (R01068, EC 4.1.2.13). Catalysed by fructose-bisphosphate aldolase, class II: fbaA (YE5303_04561).

Further reactions
  N-Acetyl-L-citrulline => L-Citrulline. N-Acetyl-L-citrulline + H2O <=> Acetate + L-Citrulline (R09107, EC 3.5.1.16). Catalysed by acetylornithine deacetylase: argE.
  L-Threonine => 2-Oxobutanoate. L-Threonine <=> 2-Oxobutanoate + Ammonia (R00996, EC 4.3.1.19). Catalysed by threonine dehydratase: YE5303_40211, ilvA (YE5303_40931).
  O-Phospho-L-homoserine => L-Threonine. O-Phospho-L-homoserine + H2O <=> L-Threonine + Orthophosphate (R01466, EC 4.2.3.1). Catalysed by threonine synthase: thrC (YE5303_27341).
  Prephenate => L-Arogenate. Oxaloacetate + L-Arogenate <=> L-Aspartate + Prephenate (R01731, EC 2.6.1.57). Catalysed by aromatic-amino-acid transaminase: tyrB.
  L-Arogenate => L-Phenylalanine. L-Arogenate <=> L-Phenylalanine + H2O + CO2 (R00691, EC 4.2.1.51). Catalysed by chorismate mutase / prephenate dehydratase: pheA.
  D-Ribose 5-phosphate => 5-Phospho-alpha-D-ribose 1-diphosphate. ATP + D-Ribose 5-phosphate <=> AMP + 5-Phospho-alpha-D-ribose 1-diphosphate (R01049, EC 2.7.6.1). Catalysed by ribose-phosphate pyrophosphokinase: prsA (YE5303_16251).
  3-Methyl-2-oxobutanoic acid => alpha-Isopropylmalate. alpha-Isopropylmalate + CoA <=> Acetyl-CoA + 3-Methyl-2-oxobutanoic acid + H2O (R01213, EC 2.3.3.13). Catalysed by 2-isopropylmalate synthase: leuA (YE5303_26841).
  alpha-Isopropylmalate => (2R,3S)-3-Isopropylmalate. (2R,3S)-3-Isopropylmalate <=> alpha-Isopropylmalate (R10170, EC 4.2.1.33). Catalysed by 3-isopropylmalate/(R)-2-methylmalate dehydratase large subunit: leuC; 3-isopropylmalate/(R)-2-methylmalate dehydratase small subunit: leuD.
  (2R,3S)-3-Isopropylmalate => 4-Methyl-2-oxopentanoate. (2R,3S)-3-Isopropylmalate + NAD+ <=> 4-Methyl-2-oxopentanoate + CO2 + NADH + H+ (R10052, EC 1.1.1.85). Catalysed by 3-isopropylmalate dehydrogenase: leuB.
  L-Aspartate <=> Oxaloacetate. L-Aspartate + 2-Oxoglutarate <=> Oxaloacetate + L-Glutamate (R00355, EC 2.6.1.1). Catalysed by aspartate aminotransferase: aspC.
  L-Aspartate => L-Asparagine. ATP + L-Aspartate + Ammonia <=> AMP + Diphosphate + L-Asparagine (R00483, EC 6.3.1.1). Catalysed by aspartate--ammonia ligase: asnA (YE5303_40691).
  L-Aspartate => L-Asparagine. ATP + L-Aspartate + L-Glutamine + H2O <=> AMP + Diphosphate + L-Asparagine + L-Glutamate (R00578, EC 6.3.5.4). Catalysed by asparagine synthase (glutamine-hydrolysing): asnB (YE5303_34201).
  L-Glutamate => L-Glutamine. ATP + L-Glutamate + Ammonia <=> ADP + Orthophosphate + L-Glutamine (R00253, EC 6.3.1.2). Catalysed by glutamine synthetase: glnA (YE5303_43241).
  L-Glutamine => L-Glutamate. 2 L-Glutamate + NADP+ <=> L-Glutamine + 2-Oxoglutarate + NADPH + H+ (R00114, EC 1.4.1.13). Catalysed by glutamate synthase (NADPH) large chain: gltB (YE5303_02281); glutamate synthase (NADPH) small chain: gltD (YE5303_02271).
  L-Threonine <=> Glycine. L-Threonine <=> Glycine + Acetaldehyde (R00751, EC 4.1.2.48). Catalysed by threonine aldolase: ltaA (YE5303_13461).
  Glycine <=> L-Serine. 5,10-Methylenetetrahydrofolate + Glycine + H2O <=> Tetrahydrofolate + L-Serine (R00945, EC 2.1.2.1). Catalysed by glycine hydroxymethyltransferase: glyA (YE5303_08011).
  L-Serine => Pyruvate. L-Serine <=> Pyruvate + Ammonia (R00220, EC 4.3.1.17, 4.3.1.19). Catalysed by L-serine dehydratase: sdaB (YE5303_13221), sdaA (YE5303_15811); threonine dehydratase: YE5303_40211, ilvA.
  2-Oxoglutarate <=> L-Glutamate. L-Alanine + 2-Oxoglutarate <=> Pyruvate + L-Glutamate (R00258, EC 2.6.1.2). Catalysed by alanine-synthesizing transaminase: aat (YE5303_11311).
  (S)-1-Pyrroline-5-carboxylate => L-Proline. L-Proline + NAD+ <=> (S)-1-Pyrroline-5-carboxylate + NADH + H+ (R01248, EC 1.5.1.2). Catalysed by pyrroline-5-carboxylate reductase: proC.
  O-Phospho-L-serine => L-Cysteine. O-Phospho-L-serine + Hydrogen sulfide <=> L-Cysteine + Orthophosphate (R07274, EC 2.5.1.47). Catalysed by cysteine synthase: cysK.
  O-Acetyl-L-serine => S-Sulfo-L-cysteine. O-Acetyl-L-serine + Thiosulfate <=> S-Sulfo-L-cysteine + Acetate (R03132, EC 2.5.1.144). Catalysed by S-sulfo-L-cysteine synthase (O-acetyl-L-serine-dependent): cysM (YE5303_09571).
  L-Histidinol => L-Histidine. L-Histidinol + 2 NAD+ + H2O <=> L-Histidine + 2 NADH + 2 H+ (R01158, EC 1.1.1.23). Catalysed by histidinol dehydrogenase: hisD.
  L-Leucine <=> 4-Methyl-2-oxopentanoate. L-Leucine + 2-Oxoglutarate <=> 4-Methyl-2-oxopentanoate + L-Glutamate (R01090, EC 2.6.1.42). Catalysed by branched-chain amino acid aminotransferase: ilvE.

This pathway is Biosynthesis of amino acids - Yersinia enterocolitica (type O:5) YE53/03.
KEGG pathway yee01230
Class: Pathway map

This map presents a modular architecture of the biosynthesis pathways of twenty amino acids, which may be viewed as consisting of the core part and its extensions. The core part is the KEGG module for conversion of three-carbon compounds from glyceraldehyde-3P to pyruvate, together with the pathways around serine and glycine. This KEGG module is the most conserved one in the KEGG MODULE database and is found in almost all the completely sequenced genomes. The extensions are the pathways containing the reaction modules RM001, RM033, RM032, and RM002 for biosynthesis of branched-chain amino acids (left) and basic amino acids (bottom), and the pathways for biosynthesis of histidine and aromatic amino acids (top right). It is interesting to note that the so-called essential amino acids that cannot be synthesized in human and other organisms generally appear in these extensions. Furthermore, the bottom extension of basic amino acids appears to be most divergent containing multiple pathways for lysine biosynthesis and multiple gene sets for arginine biosynthesis.

Modules complete in this genome
  Valine/isoleucine biosynthesis, pyruvate => valine / 2-oxobutanoate => isoleucine (M00019)
  Serine biosynthesis, glycerate-3P => serine (M00020)
  Cysteine biosynthesis, serine => cysteine (M00021)
  Shikimate pathway, phosphoenolpyruvate + erythrose-4P => chorismate (M00022)
  Tryptophan biosynthesis, chorismate => tryptophan (M00023)
  Phenylalanine biosynthesis, chorismate => phenylpyruvate => phenylalanine (M00024)
  Tyrosine biosynthesis, chorismate => HPP => tyrosine (M00025)
  Histidine biosynthesis, PRPP => histidine (M00026)
  Ornithine biosynthesis, glutamate => ornithine (M00028)
  Cysteine biosynthesis, homocysteine + serine => cysteine (M00338)
  Citrate cycle, first carbon oxidation, oxaloacetate => 2-oxoglutarate (M00010)
  Glycolysis, core module involving three-carbon compounds (M00002)
  PRPP biosynthesis, ribose-5P => PRPP (M00005)
  Pentose phosphate pathway, non-oxidative phase, fructose-6P => ribose-5P (M00007)
  Proline biosynthesis, glutamate => proline (M00015)
  Lysine biosynthesis, succinyl-DAP pathway, aspartate => lysine (M00016)
  Methionine biosynthesis, aspartate => homoserine => methionine (M00017)
  Threonine biosynthesis, aspartate => homoserine => threonine (M00018)
  Isoleucine biosynthesis, threonine => 2-oxobutanoate => isoleucine (M00570)
  Leucine biosynthesis, 2-oxoisovalerate => 2-oxoisocaproate (M00432)
  Arginine biosynthesis, ornithine => arginine (M00844)
